AGORA 1.03 Campylobacter fetus subsp. fetus 82-40: Pentose phosphate pathway
Organism: Campylobacter fetus subsp. fetus 82-40
7 reactions and 8 genes.

reaction | equation | compartment | EC | gene rule | PMID
FBA3: Sedoheptulose 1,7-bisphosphate D-glyceraldehyde-3-phosphate-lyase | Sedoheptulose 1,7-bisphosphate <-> Dihydroxyacetone phosphate + D-Erythrose 4-phosphate | cytosol | 4.1.2, 4.1.2.13 | g.1066.peg.1309 | -
TALA: Transaldolase | Glyceraldehyde 3-phosphate + Sedoheptulose 7-phosphate <-> D-Erythrose 4-phosphate + D-Fructose 6-phosphate | cytosol | 2.2.1.2 | 360106.5.peg.324 | -
TKT2: Transketolase | D-Erythrose 4-phosphate + D-xylulose 5-phosphate(2-) <-> D-Fructose 6-phosphate + Glyceraldehyde 3-phosphate | cytosol | 2.2.1.1 | 360106.5.peg.1520 or 360106.5.peg.1522 or 360106.5.peg.68 | -
TKT1: Transketolase | alpha-D-Ribose 5-phosphate + D-xylulose 5-phosphate(2-) <-> Glyceraldehyde 3-phosphate + Sedoheptulose 7-phosphate | cytosol | 2.2.1.1 | 360106.5.peg.1520 or 360106.5.peg.1522 or 360106.5.peg.68 | -
PRPPS: Phosphoribosylpyrophosphate Synthetase | ATP + alpha-D-Ribose 5-phosphate <-> AMP + proton + 5-Phospho-alpha-D-ribose 1-diphosphate | cytosol | 2.7.6.1 | g.1066.peg.136 | -
RPI: Ribose-5-Phosphate Isomerase | alpha-D-Ribose 5-phosphate <-> D-ribulose 5-phosphate(2-) | cytosol | 5.3.1.6 | 360106.5.peg.1124 | -
RPE: Ribulose 5-Phosphate 3-Epimerase | D-ribulose 5-phosphate(2-) <-> D-xylulose 5-phosphate(2-) | cytosol | 5.1.3.1 | g.1066.peg.1462 | -

Genes: g.1066.peg.1309, g.1066.peg.136, g.1066.peg.1462, 360106.5.peg.1124, 360106.5.peg.324, 360106.5.peg.1520, 360106.5.peg.1522, 360106.5.peg.68